BO (cumbof/muODE): lipid IVA biosynthesis (generic)
Organism: an organism or community that the file does not name
6 reactions and 6 genes.

1. (R)-3-Hydroxytetradecanoly-[acyl-carrier-protein]:UDP-N-acetyl-glucosamine 3-O-(3-hydroxytetradecanoyl)transferase, EC 2.3.1.129
   UDP-N-acetylglucosamine + HMA → UDP-3-O-(beta-hydroxymyristoyl)-N-acetylglucosamine + ACP  (cytosol)
   Genes: CP012938_1_4412
   KEGG R04567; MetaNetX MNXR105028

2. UDP-3-O-[(3R)-3-hydroxymyristoyl]-N-acetylglucosamine amidohydrolase, EC 3.5.1.108
   H2O + UDP-3-O-(beta-hydroxymyristoyl)-N-acetylglucosamine ⇌ Acetate + UDP-3-O-(beta-hydroxymyristoyl)-D-glucosamine  (cytosol)
   Genes: CP012938_1_4413
   KEGG R04587; MetaNetX MNXR105110

3. (3R)-3-hydroxymyristoyl-[acyl-carrier protein]:UDP-3-O-[(3R)-3-hydroxymyristoyl]-alpha-D-glucosamine N-acetyltransferase, EC 2.3.1.191
   UDP-3-O-(beta-hydroxymyristoyl)-D-glucosamine + HMA → H+ + UDP-2,3-bis(3-hydroxytetradecanoyl)glucosamine + ACP  (cytosol)
   Genes: CP012938_1_4414
   KEGG R04550; MetaNetX MNXR105007

4. UDP-2,3-bis[(3R)-3-hydroxymyristoyl]-alpha-D-glucosamine 2,3-bis[(3R)-3-hydroxymyristoyl]-beta-D-glucosaminyl 1-phosphate phosphohydrolase, EC 3.6.1.54
   H2O + UDP-2,3-bis(3-hydroxytetradecanoyl)glucosamine → 2 H+ + UMP + Lipid X  (cytosol)
   Genes: CP012938_1_3739
   KEGG R04549; MetaNetX MNXR105170

5. UDP-2,3-bis(3-hydroxytetradecanoyl)glucosamine:2,3-bis-(3-hydroxytetradecanoyl)-alpha-D-glucosaminyl-1-phosphate 2,3-bis(3-hydroxytetradecanoyl)-glucosaminyltransferase, EC 2.4.1.182
   UDP-2,3-bis(3-hydroxytetradecanoyl)glucosamine + Lipid X ⇌ UDP + Lipid A disaccharide  (cytosol)
   Genes: CP012938_1_4214
   KEGG R04606; MetaNetX MNXR101119

6. ATP:2,3,2',3'-tetrakis(3-hydroxytetradecanoyl)-D-glucosaminyl-beta-D-1,6-glucosaminyl-alpha-phosphate 4-O'-phosphotransferase, EC 2.7.1.130
   ATP + Lipid A disaccharide → H+ + ADP + Lipid IV(A)  (cytosol)
   Genes: CP012938_1_2406
   KEGG R04657; MetaNetX MNXR104762

Genes: CP012938_1_3739, CP012938_1_4413, CP012938_1_4214, CP012938_1_2406, CP012938_1_4414, CP012938_1_4412